Lysine metabolism in Enterococcus faecium UAA719
Subsystem of AGORA2 Enterococcus faecium UAA719, a genome-scale metabolic model of Enterococcus faecium UAA719, version 2.01. It holds 7 reactions and 6 genes.

- L-Aspartate 4-semialdehyde + Pyruvate <-> 4-hydroxy-tetrahydrodipicolinate + H2O + H+ in the cytosol. 4-hydroxy-tetrahydrodipicolinate synthase, encoded by 1157457.3.2348.peg.
- 4-hydroxy-tetrahydrodipicolinate + H+ + NADH <-> H2O + NAD+ + 2,3,4,5-Tetrahydrodipicolinate in the cytosol. 4-hydroxy-tetrahydrodipicolinate reductase, encoded by 1157457.3.2347.peg.
- L-glutamate + H2O + H+ + 2,3,4,5-Tetrahydrodipicolinate -> LL-2,6-Diaminoheptanedioate + 2-Oxoglutarate in the cytosol. L,L-diaminopimelate aminotransferase (irreversible), encoded by 1157457.3.2346.peg.
- LL-2,6-Diaminoheptanedioate <-> meso-2,6-Diaminoheptanedioate in the cytosol. diaminopimelate epimerase (EC 5.1.1.7), encoded by SK7_RS14235.
- 2-Oxoglutarate + N6-Acetyl-LL-2,6-diaminoheptanedioate <-> N Acetyl L 2 amino 6 oxopimelate + L-glutamate in the cytosol. Acetyl-L,L-diaminopimelate aminotransferase (EC 2.6.1.-), encoded by 1157457.3.2343.peg.
- H2O + N6-Acetyl-LL-2,6-diaminoheptanedioate -> LL-2,6-Diaminoheptanedioate + Acetate in the cytosol. N-acetyl-L,L-diaminopimelate deacetylase irreversible, encoded by 1157457.3.2349_17.peg.
- H+ + L-lysine -> 1,5-Diaminopentane + CO2 in the cytosol. lysine decarboxylase (EC 4.1.1.18), no gene assigned.